Pathway: Thiamine metabolism - Staphylococcus aureus subsp. aureus T0131 (MRSA)
KEGG pathway sut00730
Organism: Staphylococcus aureus subsp. aureus T0131 (MRSA) (Prokaryotes > Bacteria > Bacilli > Staphylococcus)
Projected from a reference pathway through KEGG orthologs, so not all of it need apply to this organism.
Class: Metabolism > Metabolism of cofactors and vitamins

Thiamine salvage pathway, HMP/HET => TMP (module M00899, complete in this genome):
1. 5-(2-Hydroxyethyl)-4-methylthiazole => 4-Methyl-5-(2-phosphooxyethyl)thiazole. ATP + 5-(2-Hydroxyethyl)-4-methylthiazole <=> ADP + 4-Methyl-5-(2-phosphooxyethyl)thiazole (R04448, EC 2.7.1.50). Catalysed by hydroxyethylthiazole kinase: SAT0131_02252.
2. New starting compound: 4-Amino-5-hydroxymethyl-2-methylpyrimidine => 4-Amino-2-methyl-5-(phosphooxymethyl)pyrimidine. ATP + 4-Amino-5-hydroxymethyl-2-methylpyrimidine <=> ADP + 4-Amino-2-methyl-5-(phosphooxymethyl)pyrimidine (R03471, EC 2.7.1.49). Catalysed by hydroxymethylpyrimidine/phosphomethylpyrimidine kinase: SAT0131_02253.
3. 4-Amino-2-methyl-5-(phosphooxymethyl)pyrimidine => 4-Amino-5-hydroxymethyl-2-methylpyrimidine diphosphate. ATP + 4-Amino-2-methyl-5-(phosphooxymethyl)pyrimidine <=> ADP + 4-Amino-5-hydroxymethyl-2-methylpyrimidine diphosphate (R04509, EC 2.7.4.7). Catalysed by hydroxymethylpyrimidine/phosphomethylpyrimidine kinase: SAT0131_02253.
4. 4-Amino-5-hydroxymethyl-2-methylpyrimidine diphosphate + 4-Methyl-5-(2-phosphooxyethyl)thiazole => Thiamin monophosphate. 4-Amino-5-hydroxymethyl-2-methylpyrimidine diphosphate + 4-Methyl-5-(2-phosphooxyethyl)thiazole <=> Diphosphate + Thiamin monophosphate (R03223, EC 2.5.1.3). Catalysed by thiamine-phosphate pyrophosphorylase: SAT0131_02250.

Further reactions:
- Adenylyl-[sulfur-carrier protein] => Thiocarboxy-[sulfur-carrier protein]. [Enzyme]-S-sulfanylcysteine + Adenylyl-[sulfur-carrier protein] + Reduced acceptor <=> AMP + Thiocarboxy-[sulfur-carrier protein] + [Enzyme]-cysteine + Acceptor (R07461, EC 2.8.1.4). Catalysed by tRNA uracil 4-sulfurtransferase: SAT0131_01818.
- 4-Amino-5-hydroxymethyl-2-methylpyrimidine diphosphate + 2-(2-Carboxy-4-methylthiazol-5-yl)ethyl phosphate => Thiamin monophosphate. 4-Amino-5-hydroxymethyl-2-methylpyrimidine diphosphate + 2-(2-Carboxy-4-methylthiazol-5-yl)ethyl phosphate <=> Thiamin monophosphate + Diphosphate + CO2 (R10712, EC 2.5.1.3). Catalysed by thiamine-phosphate pyrophosphorylase: SAT0131_02250.
- Thiamin monophosphate => Thiamine. Thiamin monophosphate + H2O <=> Thiamine + Orthophosphate (R02135, EC 3.1.3.1, 3.1.3.100). Catalysed by alkaline phosphatase: SAT0131_02890; ribosome biogenesis GTPase / thiamine phosphate phosphatase: SAT0131_01270.
- Thiamine => Thiamin diphosphate. ATP + Thiamine <=> AMP + Thiamin diphosphate (R00619, EC 2.7.6.2). Catalysed by thiamine pyrophosphokinase: SAT0131_01272.
- Thiamin diphosphate => Thiamin monophosphate. Thiamin diphosphate + H2O <=> Thiamin monophosphate + Orthophosphate (R00615, EC 3.6.1.-). Catalysed by ribosome biogenesis GTPase / thiamine phosphate phosphatase: SAT0131_01270.
- Thiamin diphosphate => Thiamin triphosphate. Thiamin diphosphate + ADP <=> Thiamin triphosphate + AMP (R11319, EC 2.7.4.3). Catalysed by adenylate kinase: SAT0131_02402.
- Thiamine => 4-Amino-5-hydroxymethyl-2-methylpyrimidine + 5-(2-Hydroxyethyl)-4-methylthiazole. Thiamine + H2O <=> 4-Amino-5-hydroxymethyl-2-methylpyrimidine + 5-(2-Hydroxyethyl)-4-methylthiazole + H+ (R02133, EC 3.5.99.2). Catalysed by thiaminase (transcriptional activator TenA): SAT0131_02254.
- 4-Amino-5-aminomethyl-2-methylpyrimidine => 4-Amino-5-hydroxymethyl-2-methylpyrimidine. 4-Amino-5-aminomethyl-2-methylpyrimidine + H2O <=> 4-Amino-5-hydroxymethyl-2-methylpyrimidine + Ammonia (R09993, EC 3.5.99.2). Catalysed by thiaminase (transcriptional activator TenA): SAT0131_02254.
- [Enzyme]-cysteine + L-Cysteine => [Enzyme]-S-sulfanylcysteine. [Enzyme]-cysteine + L-Cysteine <=> [Enzyme]-S-sulfanylcysteine + L-Alanine (R07460, EC 2.8.1.7). Catalysed by cysteine desulfurase: SAT0131_01719, SAT0131_01819.

Modules complete in this genome:
- Thiamine salvage pathway, HMP/HET => TMP (M00899)
